Naphthalene degradation in Lactobacillus acidophilus DSM 9126
Subsystem of Lactobacillus acidophilus DSM 9126 (Tjmoutinho/Lactobacillus), a genome-scale metabolic model of Lactobacillus acidophilus DSM 9126. It holds 7 reactions and 3 genes.
The model file names no subsystems; reactions are grouped by the subsystem or pathway that their identifiers have in BiGG, VMH, KEGG or MetaCyc, so a group may be only a fragment of its pathway.

- H2O + NAD + 3-Methylsalicylaldehyde <-> NADH + 2 H+ + 3-Methylsalicylate in the cytosol. rxn04723 (EC 1.2.1.-), encoded by 1226676_._3_._peg_._479.
- NAD + (2-Naphthyl)methanol <-> NADH + H+ + 2-Naphthaldehyde in the cytosol. (2-naphthyl)methanol:NAD+ oxidoreductase (EC 1.1.1.1), encoded by 1226676_._3_._peg_._113 or 1226676_._3_._peg_._763.
- H2O + NAD + 2-Naphthaldehyde <-> NADH + 2 H+ + 2-Naphthoic acid in the cytosol. rxn04737 (EC 1.2.1.-), encoded by 1226676_._3_._peg_._479.
- H2O + NAD + Salicylaldehyde <-> NADH + 2 H+ + SALC in the cytosol. salicylaldehyde:NAD+ oxidoreductase (EC 1.2.1.-, 1.2.1.65), encoded by 1226676_._3_._peg_._479.
- NAD + 1-Naphthalenemethanol <-> NADH + H+ + 1-Naphthaldehyde in the cytosol. 1-hydroxymethylnaphthalene:NAD+ oxidoreductase (EC 1.1.1.1), encoded by 1226676_._3_._peg_._113 or 1226676_._3_._peg_._763.
- H2O + NAD + 1-Naphthaldehyde <-> NADH + 2 H+ + 1-Naphthoic acid in the cytosol. rxn04727 (EC 1.2.1.-), encoded by 1226676_._3_._peg_._479.
- H2O + NAD + 4-Hydroxymethylsalicylaldehyde <-> NADH + 2 H+ + 4-Hydroxymethylsalicylate in the cytosol. rxn04744 (EC 1.2.1.-), encoded by 1226676_._3_._peg_._479.

Genes: 1226676_._3_._peg_._479, 1226676_._3_._peg_._113, 1226676_._3_._peg_._763